One subsystem of Model Exported from COBRA Toolbox (yms-xjtu/gsmmv1), a genome-scale metabolic model of an organism or community that the file does not name: 3 reactions and 3 genes.

1. UTP:alpha-D-glucose-1-phosphate uridylyltransferase, EC 2.7.7.9
   Glucose-1-phosphate + UTP → PPi + UDP-glucose  (cytosol)
   Genes: TX73_RS04570
   KEGG R00289

2. UDP-glucose:NAD+ 6-oxidoreductase, EC 1.1.1.22
   H2O + 2 NAD + UDP-glucose ⇌ 2 NADH + 3 H+ + UDPglucuronate  (cytosol)
   Genes: TX73_RS20820
   KEGG R00286

3. D-arabinose-5-phosphate aldose-ketose-isomerase, EC 5.3.1.13
   D-Arabinose5-phosphate ⇌ D-Ribulose5-phosphate  (cytosol)
   Genes: TX73_RS04530
   KEGG R01530

Subsystem: Pentose and glucuronate interconversions